SRR9222456.asm1 (Gibbons-Lab/2021_microbiome_course_data): Glycine and Serine Metabolism
Organism: an organism or community that the file does not name
11 reactions and 12 genes.
The model file names no subsystems; reactions are grouped by the subsystem or pathway that their identifiers have in BiGG, VMH, KEGG or MetaCyc, so a group may be only a fragment of its pathway.

- L-Alanine + Glyoxylate <-> Glycine + Pyruvate in the cytosol. Alanine glyoxylate aminotransferase  irreversible (EC 2.6.1.44), encoded by k79_53_85. Rhea 24248, 24249; KEGG R00369; MetaNetX MNXR95618.
- L-Serine + 5,6,7,8-Tetrahydrofolate <-> Glycine + H2O + 5,10-Methylenetetrahydrofolate in the cytosol. Glycine hydroxymethyltransferase, reversible (EC 2.1.2.1), encoded by k79_27_13. Rhea 15481, 15482; KEGG R00945; MetaNetX MNXR100142.
- (S)-2-Hydroxyglutarate + NAD+ <-> 2-Oxoglutarate + H+ + NADH in the cytosol. (S)-alpha-hydroxyglutarate dehydrogenase (EC 1.1.1.272, 1.1.1.399), no gene assigned. MetaNetX MNXR95630.
- ATP + (R)-Glycerate -> D-Glycerate 2-phosphate + ADP + H+ in the cytosol. Glycerate kinase (EC 2.7.1.165, 2.7.1.31), encoded by k79_151_94. Rhea 27377, 27378; KEGG R08572; MetaNetX MNXR100329.
- 3-Phospho-D-glycerate + NAD+ -> 3-Phosphohydroxypyruvate + H+ + NADH in the cytosol. Phosphoglycerate dehydrogenase (EC 1.1.1.95), encoded by k79_71_3. Rhea 12641, 12642; KEGG R01513; MetaNetX MNXR102527.
- 3-Phosphohydroxypyruvate + L-Glutamate -> 2-Oxoglutarate + O-Phospho-L-serine in the cytosol. Phosphoserine transaminase (EC 2.6.1.52), encoded by k79_53_85. Rhea 14329, 14330; KEGG R04173; MetaNetX MNXR103225.
- H2O + O-Phospho-L-serine -> Phosphate + L-Serine in the cytosol. Phosphoserine phosphatase (L-serine) (EC 3.1.3.3), encoded by k79_128_2 or k79_143_52 or k79_53_50 or k79_63_38. Rhea 21208, 21209; KEGG R00582; MetaNetX MNXR103260.
- L-Serine -> Ammonium + Pyruvate in the cytosol. L-serine deaminase (EC 4.3.1.15, 4.3.1.17, 4.3.1.19), encoded by k79_135_15 or k79_152_26. Rhea 19169, 19170; KEGG R00220, R00223; MetaNetX MNXR104339.
- H2O + O2 + Sarcosine -> Formaldehyde + Glycine + Hydrogen peroxide in the cytosol. Sarcosine oxidase (EC 1.5.3.1), encoded by k79_77_15. Rhea 13313, 13314; KEGG R00610; MetaNetX MNXR104272.
- D-Serine -> Ammonium + Pyruvate in the cytosol. D-serine deaminase (EC 4.3.1.18), encoded by k79_152_26. Rhea 13977, 13978; KEGG R00221; MetaNetX MNXR104338.
- NAD+ + L-Threonine -> L-2-Amino-3-oxobutanoate + H+ + NADH in the cytosol. L-threonine dehydrogenase (EC 1.1.1.103), encoded by k79_138_18. Rhea 13161, 13162; KEGG R01465; MetaNetX MNXR103402.

Genes: k79_53_85, k79_27_13, k79_151_94, k79_71_3, k79_128_2, k79_143_52, k79_53_50, k79_63_38, k79_77_15, k79_152_26, k79_135_15, k79_138_18